One subsystem of GCF_903181455.1 (pascalaldo/bigg_models_data), a genome-scale metabolic model of an organism or community that the file does not name: 7 reactions and 4 genes.
The model file names no subsystems; reactions are grouped by the subsystem or pathway that their identifiers have in BiGG, VMH, KEGG or MetaCyc, so a group may be only a fragment of its pathway.

- DGDP + H+ + Phosphoenolpyruvate → DGTP + Pyruvate in the cytosol. DGTP:pyruvate 2-O-phosphotransferase, cytosol (EC 2.7.1.40), encoded by CLOINNGCF_903181455_14465. Rhea 30791, 30792; KEGG R01858; MetaNetX MNXR95613.
- ATP + Reduced FMN → DATP + FMN C17H19N4O9P + H2O in the cytosol. ANTDR, encoded by CLOINNGCF_903181455_06905.
- ATP + GTP + 6 H+ → AMP + PppGpp in the cytosol. GDPDPKE, encoded by CLOINNGCF_903181455_11820.
- H2O + PppGpp → GTP + 7 H+ + Diphosphate in the cytosol. PPGPPDPE, encoded by CLOINNGCF_903181455_11820.
- ATP + IDP ⇌ ADP + ITP in the cytosol. Nucleoside diphosphate kinase  ATPIDP (EC 2.7.4.6), encoded by CLOINNGCF_903181455_01540. Rhea 30347, 30348; KEGG R00722; MetaNetX MNXR101941.
- Reduced FMN + GTP → DGTP + FMN C17H19N4O9P + H2O in the cytosol. RNTR2_2, encoded by CLOINNGCF_903181455_06905.
- DADP + H+ + Phosphoenolpyruvate → DATP + Pyruvate in the cytosol. DATP:pyruvate O2-phosphotransferase Purine metabolism EC:2.7.1.40, encoded by CLOINNGCF_903181455_14465. Rhea 30727, 30728; KEGG R01138; MetaNetX MNXR97145.

Subsystem: Purine metabolism